# Metabolic pathways - Pseudemcibacter aquimaris (part 5 of 7)
KEGG pathway paqi01100
Organism: Pseudemcibacter aquimaris (Prokaryotes > Bacteria > Alphaproteobacteria > Pseudemcibacter)
Genes are placed on KEGG's reference pathway by orthology. The organism may not use every step.

[C10-C20 isoprenoid biosynthesis, bacteria (module M00364, partly present)]
(1) Dimethylallyl diphosphate + Isopentenyl diphosphate <=> Geranyl diphosphate. Dimethylallyl diphosphate + Isopentenyl diphosphate <=> Diphosphate + Geranyl diphosphate (R01658, EC 2.5.1.1). Catalysed by farnesyl diphosphate synthase: KW060_12905.
(2) Geranyl diphosphate + Isopentenyl diphosphate <=> trans,trans-Farnesyl diphosphate. Geranyl diphosphate + Isopentenyl diphosphate <=> Diphosphate + trans,trans-Farnesyl diphosphate (R02003, EC 2.5.1.10). Catalysed by farnesyl diphosphate synthase: KW060_12905.
(3) trans,trans-Farnesyl diphosphate + Isopentenyl diphosphate <=> Geranylgeranyl diphosphate. Reaction R02061. No gene is listed for this step.

[Methionine degradation (module M00035, partly present)]
(1) L-Methionine <=> S-Adenosyl-L-methionine. Orthophosphate + Diphosphate + S-Adenosyl-L-methionine <=> ATP + L-Methionine + H2O (R00177, EC 2.5.1.6). Catalysed by S-adenosylmethionine synthetase: metK (KW060_15720).
(2) S-Adenosyl-L-methionine <=> S-Adenosyl-L-homocysteine. Reaction R04858. No gene is listed for this step.
(3) S-Adenosyl-L-homocysteine <=> L-Homocysteine. S-Adenosyl-L-homocysteine + H2O <=> Adenosine + L-Homocysteine (R00192, EC 3.13.2.1). Catalysed by adenosylhomocysteinase: ahcY (KW060_10365).
(4) L-Serine + L-Homocysteine <=> L-Cystathionine. Reaction R01290. No gene is listed for this step.

[UDP-MurNAc biosynthesis, anhMurNAc => UDP-MurNAc (module M00996, partly present)]
(1) 1,6-Anhydro-N-acetyl-beta-muramate <=> N-Acetylmuramic acid 6-phosphate. ATP + 1,6-Anhydro-N-acetyl-beta-muramate + H2O <=> ADP + N-Acetylmuramic acid 6-phosphate (R12755, EC 2.7.1.170). Catalysed by anhydro-N-acetylmuramic acid kinase: KW060_05635.
(2) N-Acetylmuramic acid 6-phosphate <=> N-Acetylmuramate. Reaction R11785. No gene is listed for this step.
(3) N-Acetylmuramate <=> N-Acetylmuramic acid alpha-1-phosphate. N-Acetylmuramate + ATP <=> N-Acetylmuramic acid alpha-1-phosphate + ADP (R11024, EC 2.7.1.221). Catalysed by N-acetylmuramate 1-kinase: KW060_10350.
(4) N-Acetylmuramic acid alpha-1-phosphate <=> UDP-N-acetylmuramate. Reaction R11025. No gene is listed for this step.

[Further reactions]
- 3-Hydroxypropionyl-CoA <=> Propenoyl-CoA. 3-Hydroxypropionyl-CoA <=> Propenoyl-CoA + H2O (R03045, EC 4.2.1.17). Catalysed by 3-hydroxyacyl-CoA dehydrogenase / enoyl-CoA hydratase / 3-hydroxybutyryl-CoA epimerase / enoyl-CoA isomerase: fadB.
- 2-Hydroxymuconate semialdehyde <=> 2-Hydroxymuconate. 2-Hydroxymuconate semialdehyde + NAD+ + H2O <=> 2-Hydroxymuconate + NADH + H+ (R02762, EC 1.2.1.85). Catalysed by aminomuconate-semialdehyde/2-hydroxymuconate-6-semialdehyde dehydrogenase: KW060_12525.
- 2-Hydroxy-5-methyl-cis,cis-muconic semialdehyde <=> 2-Hydroxy-5-methyl-cis,cis-muconate. 2-Hydroxy-5-methyl-cis,cis-muconic semialdehyde + NAD+ + H2O <=> 2-Hydroxy-5-methyl-cis,cis-muconate + NADH + H+ (R05353, EC 1.2.1.85). Catalysed by aminomuconate-semialdehyde/2-hydroxymuconate-6-semialdehyde dehydrogenase: KW060_12525.
- 3-Oxo-OPC8-CoA <=> OPC6-CoA. OPC6-CoA + Acetyl-CoA <=> CoA + 3-Oxo-OPC8-CoA (R07891, EC 2.3.1.16). Catalysed by acetyl-CoA acyltransferase: fadA, pcaF.
- 3-Oxo-OPC6-CoA <=> OPC4-CoA. OPC4-CoA + Acetyl-CoA <=> CoA + 3-Oxo-OPC6-CoA (R07895, EC 2.3.1.16). Catalysed by acetyl-CoA acyltransferase: fadA, pcaF.
- 3-Oxo-OPC4-CoA <=> (+)-7-Isojasmonic acid CoA. (+)-7-Isojasmonic acid CoA + Acetyl-CoA <=> CoA + 3-Oxo-OPC4-CoA (R07899, EC 2.3.1.16). Catalysed by acetyl-CoA acyltransferase: fadA, pcaF.
- Pyruvate <=> Oxaloacetate. ATP + Pyruvate + HCO3- <=> ADP + Orthophosphate + Oxaloacetate (R00344, EC 6.4.1.1). Catalysed by pyruvate carboxylase: pyc (KW060_07580).
- (2S)-Ethylmalonyl-CoA <=> (2R)-Ethylmalonyl-CoA (R09979, EC 5.1.99.1). Catalysed by methylmalonyl-CoA/ethylmalonyl-CoA epimerase: mce.
- 2-Oxoglutarate <=> L-Glutamate. L-Glutamate + NADP+ + H2O <=> 2-Oxoglutarate + Ammonia + NADPH + H+ (R00248, EC 1.4.1.13). Catalysed by glutamate synthase (NADPH) large chain: gltB (KW060_00105); glutamate synthase (NADPH) small chain: KW060_00100.
- 5'-Methylthioadenosine <=> S-Methyl-5-thio-D-ribose 1-phosphate. 5'-Methylthioadenosine + Orthophosphate <=> Adenine + S-Methyl-5-thio-D-ribose 1-phosphate (R01402, EC 2.4.2.28). Catalysed by 5'-methylthioadenosine phosphorylase: KW060_00755, KW060_06025; purine-nucleoside/S-methyl-5'-thioadenosine phosphorylase / adenosine deaminase: pgeF (KW060_06075).
- S-Methyl-5-thio-D-ribose 1-phosphate <=> S-Methyl-5-thio-D-ribulose 1-phosphate (R04420, EC 5.3.1.23). Catalysed by methylthioribose-1-phosphate isomerase: KW060_00760, mtnA (KW060_10135).
- Geranylgeranyl diphosphate <=> Prephytoene diphosphate. 2 Geranylgeranyl diphosphate <=> Diphosphate + Prephytoene diphosphate (R02065, EC 2.5.1.32). Catalysed by 15-cis-phytoene synthase: KW060_09590.
- Prephytoene diphosphate <=> 15-cis-Phytoene. Prephytoene diphosphate <=> Diphosphate + 15-cis-Phytoene (R04218, EC 2.5.1.32). Catalysed by 15-cis-phytoene synthase: KW060_09590.
- trans-Anhydromevalonate 5-phosphate <=> Isopentenyl phosphate. trans-Anhydromevalonate 5-phosphate <=> Isopentenyl phosphate + CO2 (R12895, EC 4.1.1.126). Catalysed by flavin prenyltransferase: KW060_13450.
- L-Lysine <=> D-Lysine (R00460, EC 5.1.1.10). Catalysed by amino-acid racemase: KW060_06365.
- L-Pipecolate <=> (S)-2,3,4,5-Tetrahydropyridine-2-carboxylate. (S)-2,3,4,5-Tetrahydropyridine-2-carboxylate <=> L-Pipecolate (R08414). Catalysed by L-pipecolate oxidase: KW060_13950.
- L-2-Aminoadipate 6-semialdehyde <=> L-2-Aminoadipate (R13037). Catalysed by L-aminoadipate-semialdehyde dehydrogenase: KW060_14335.
- Hydrogenobyrinate a,c diamide <=> Cob(II)yrinate a,c diamide. Hydrogenobyrinate a,c diamide + Cobalt ion + ATP + H2O <=> Cob(II)yrinate a,c diamide + Orthophosphate + ADP + H+ (R05227, EC 6.6.1.2). Catalysed by cobaltochelatase CobS: cobS (KW060_10515); cobaltochelatase CobT: cobT (KW060_10520).
- N6-(L-1,3-Dicarboxypropyl)-L-lysine <=> L-Lysine. N6-(L-1,3-Dicarboxypropyl)-L-lysine + NAD+ + H2O <=> L-Lysine + 2-Oxoglutarate + NADH + H+ (R00715, EC 1.5.1.7). Catalysed by saccharopine dehydrogenase (NAD+, L-lysine forming): KW060_12350.
- 2-Phosphoglycolate <=> Glycolate. 2-Phosphoglycolate + H2O <=> Glycolate + Orthophosphate (R01334, EC 3.1.3.18). Catalysed by phosphoglycolate phosphatase: KW060_03265, KW060_07480.
- Glyoxylate + L-Glutamate <=> 2-Oxoglutarate + Glycine. Glycine + 2-Oxoglutarate <=> Glyoxylate + L-Glutamate (R00372, EC 2.6.1.44). Catalysed by alanine-glyoxylate transaminase / serine-glyoxylate transaminase / serine-pyruvate transaminase: KW060_03335.
- Glyoxylate <=> Glycine. L-Alanine + Glyoxylate <=> Pyruvate + Glycine (R00369, EC 2.6.1.44). Catalysed by alanine-glyoxylate transaminase / serine-glyoxylate transaminase / serine-pyruvate transaminase: KW060_03335.
- Guanosine <=> alpha-D-Ribose 1-phosphate. Guanosine + Orthophosphate <=> Guanine + alpha-D-Ribose 1-phosphate (R02147, EC 2.4.2.1). Catalysed by purine-nucleoside/S-methyl-5'-thioadenosine phosphorylase / adenosine deaminase: pgeF.
- Demethylmenaquinol <=> Menaquinol. Demethylmenaquinol + S-Adenosyl-L-methionine <=> Menaquinol + S-Adenosyl-L-homocysteine (R09736, EC 2.1.1.163). Catalysed by demethylmenaquinone methyltransferase / 2-methoxy-6-polyprenyl-1,4-benzoquinol methylase: ubiE.
- Cob(II)yrinate a,c diamide <=> Adenosyl cobyrinate a,c diamide. 2 ATP + 2 Cob(II)yrinate a,c diamide + [Reduced NADPH---hemoprotein reductase] <=> 2 Triphosphate + 2 Adenosyl cobyrinate a,c diamide + [Oxidized NADPH---hemoprotein reductase] (R12184, EC 2.5.1.17). Catalysed by cob(I)alamin adenosyltransferase: KW060_00905.
- 5-Carboxy-2-pentenoyl-CoA <=> (3S)-3-Hydroxyadipyl-CoA. 5-Carboxy-2-pentenoyl-CoA + H2O <=> (3S)-3-Hydroxyadipyl-CoA (R06942, EC 4.2.1.17). Catalysed by 3-hydroxyacyl-CoA dehydrogenase / enoyl-CoA hydratase / 3-hydroxybutyryl-CoA epimerase / enoyl-CoA isomerase: fadB.
- (3S)-3-Hydroxyadipyl-CoA <=> 3-Oxoadipyl-CoA. (3S)-3-Hydroxyadipyl-CoA + NAD+ <=> 3-Oxoadipyl-CoA + NADH + H+ (R06941, EC 1.1.1.157, 1.1.1.35). Catalysed by 3-hydroxybutyryl-CoA dehydrogenase: KW060_14370; 3-hydroxyacyl-CoA dehydrogenase / enoyl-CoA hydratase / 3-hydroxybutyryl-CoA epimerase / enoyl-CoA isomerase: fadB.
- 3-Oxoadipyl-CoA <=> Succinyl-CoA. Succinyl-CoA + Acetyl-CoA <=> CoA + 3-Oxoadipyl-CoA (R00829, EC 2.3.1.16, 2.3.1.174). Catalysed by acetyl-CoA acyltransferase: fadA, pcaF.
- Coproporphyrin III <=> Fe-coproporphyrin III. Fe-coproporphyrin III + 2 H+ <=> Coproporphyrin III + Fe2+ (R11329, EC 4.99.1.9). Catalysed by protoporphyrin/coproporphyrin ferrochelatase: hemH.
- (Z)-But-2-ene-1,2,3-tricarboxylate <=> (2S,3R)-3-Hydroxybutane-1,2,3-tricarboxylate. (2S,3R)-3-Hydroxybutane-1,2,3-tricarboxylate <=> (Z)-But-2-ene-1,2,3-tricarboxylate + H2O (R04425, EC 4.2.1.99). Catalysed by aconitate hydratase A / 2-methylisocitrate dehydratase: acnA.
- D-Mannose 6-phosphate <=> D-Mannose 1-phosphate (R01818, EC 5.4.2.8). Catalysed by phosphomannomutase: KW060_03365.
- Oxaloacetate <=> L-Aspartate. L-Aspartate + 2-Oxoglutarate <=> Oxaloacetate + L-Glutamate (R00355, EC 2.6.1.1). Catalysed by aspartate aminotransferase: KW060_05535; aspartate aminotransferase: KW060_14895.
- Glycine <=> 5-Aminolevulinate. Succinyl-CoA + Glycine <=> 5-Aminolevulinate + CoA + CO2 (R00830, EC 2.3.1.37). Catalysed by 5-aminolevulinate synthase: hemA (KW060_03955).
- N-Acetyl-L-citrulline <=> L-Citrulline. N-Acetyl-L-citrulline + H2O <=> Acetate + L-Citrulline (R09107, EC 3.5.1.16). Catalysed by acetylornithine deacetylase: argE.
- Anthraniloyl-CoA <=> 2-Methylquinolin-4-ol. Anthraniloyl-CoA + 2 Malonyl-CoA <=> 2-Methylquinolin-4-ol + 3 CO2 + 3 CoA (R12049, EC 2.3.1.-). Catalysed by acyl carrier protein: KW060_08840.
- Indoleglycerol phosphate <=> Indole. Indoleglycerol phosphate <=> Indole + D-Glyceraldehyde 3-phosphate (R02340, EC 4.2.1.20). Catalysed by tryptophan synthase alpha chain: trpA; tryptophan synthase beta chain: trpB.
- Acetate <=> Acetyl-CoA. ATP + Acetate + CoA <=> AMP + Diphosphate + Acetyl-CoA (R00235, EC 6.2.1.1). Catalysed by acetyl-CoA synthetase: acs (KW060_01155).
- 5,10-Methylenetetrahydrofolate <=> 5-Methyltetrahydrofolate. 5-Methyltetrahydrofolate + NAD+ <=> 5,10-Methylenetetrahydrofolate + NADH + H+ (R07168, EC 1.5.1.54). Catalysed by methylenetetrahydrofolate reductase (NADH): metF (KW060_01290).
- Adenosine <=> Inosine. Adenosine + H2O <=> Inosine + Ammonia (R01560, EC 3.5.4.4). Catalysed by purine-nucleoside/S-methyl-5'-thioadenosine phosphorylase / adenosine deaminase: pgeF.
- Inosine <=> Hypoxanthine. Inosine + Orthophosphate <=> Hypoxanthine + alpha-D-Ribose 1-phosphate (R01863, EC 2.4.2.1). Catalysed by purine-nucleoside/S-methyl-5'-thioadenosine phosphorylase / adenosine deaminase: pgeF.
- Hypoxanthine <=> Xanthine. Hypoxanthine + NAD+ + H2O <=> Xanthine + NADH + H+ (R01768, EC 1.17.1.4). Catalysed by xanthine dehydrogenase molybdenum-binding subunit: KW060_10970; xanthine dehydrogenase YagS FAD-binding subunit: KW060_10975.
- Xanthine <=> Urate. Xanthine + NAD+ + H2O <=> Urate + NADH + H+ (R02103, EC 1.17.1.4). Catalysed by xanthine dehydrogenase molybdenum-binding subunit: KW060_10970; xanthine dehydrogenase YagS FAD-binding subunit: KW060_10975.
- Thiamin monophosphate <=> Thiamine. Thiamin monophosphate + H2O <=> Thiamine + Orthophosphate (R02135, EC 3.1.3.1). Catalysed by alkaline phosphatase: KW060_09495, KW060_09500.
- 2-trans,6-trans-Farnesal <=> Farnesoic acid. 2-trans,6-trans-Farnesal + NAD+ + H2O <=> Farnesoic acid + NADH + H+ (R08146, EC 1.2.1.3). Catalysed by aldehyde dehydrogenase (NAD+): KW060_05790, KW060_07540.
- Pimeloyl-[acyl-carrier protein] <=> 8-Amino-7-oxononanoate. Pimeloyl-[acyl-carrier protein] + L-Alanine <=> 8-Amino-7-oxononanoate + Acyl-carrier protein + CO2 (R10124, EC 2.3.1.47). Catalysed by 8-amino-7-oxononanoate synthase: KW060_04200.
- Pimeloyl-CoA <=> 8-Amino-7-oxononanoate. Pimeloyl-CoA + L-Alanine <=> 8-Amino-7-oxononanoate + CoA + CO2 (R03210, EC 2.3.1.47). Catalysed by 8-amino-7-oxononanoate synthase: KW060_04200.
- L-Threonine <=> 2-Oxobutanoate. L-Threonine <=> 2-Oxobutanoate + Ammonia (R00996, EC 4.3.1.19). Catalysed by threonine dehydratase: KW060_03700, KW060_03935, KW060_04830.
- 7,8-Dihydroneopterin 3'-triphosphate <=> 6-Pyruvoyltetrahydropterin. 7,8-Dihydroneopterin 3'-triphosphate <=> 6-Pyruvoyltetrahydropterin + Triphosphate (R04286, EC 4.2.3.12). Catalysed by 6-pyruvoyltetrahydropterin/6-carboxytetrahydropterin synthase: KW060_14805.
- Ammonia <=> L-Glutamine. ATP + L-Glutamate + Ammonia <=> ADP + Orthophosphate + L-Glutamine (R00253, EC 6.3.1.2). Catalysed by glutamine synthetase: KW060_01040, glnA (KW060_05245).
- (2R)-3-Sulfolactate <=> 3-Sulfopyruvate. (2R)-3-Sulfolactate + NAD+ <=> 3-Sulfopyruvate + NADH + H+ (R07136, EC 1.1.1.37). Catalysed by malate dehydrogenase: mdh.
- L-Arginine <=> L-Ornithine + Urea. L-Arginine + H2O <=> L-Ornithine + Urea (R00551, EC 3.5.3.1). Catalysed by arginase: rocF (KW060_04330).
- 3-Oxopropanoate <=> Acetyl-CoA. 3-Oxopropanoate + CoA + NAD+ <=> Acetyl-CoA + CO2 + NADH + H+ (R00705, EC 1.2.1.18, 1.2.1.27). Catalysed by malonate-semialdehyde dehydrogenase (acetylating) / methylmalonate-semialdehyde dehydrogenase: KW060_00990.
- 3-Oxopropanoate <=> Acetyl-CoA. 3-Oxopropanoate + CoA + NADP+ <=> Acetyl-CoA + CO2 + NADPH + H+ (R00706, EC 1.2.1.18). Catalysed by malonate-semialdehyde dehydrogenase (acetylating) / methylmalonate-semialdehyde dehydrogenase: KW060_00990.
- O-Phospho-L-homoserine <=> L-Threonine. O-Phospho-L-homoserine + H2O <=> L-Threonine + Orthophosphate (R01466, EC 4.2.3.1). Catalysed by threonine synthase: thrC (KW060_02365), KW060_13020.
- Reduced FMN <=> FMN. Reduced FMN + NAD+ <=> FMN + NADH + H+ (R05705, EC 1.5.1.36). Catalysed by 4-hydroxyphenylacetate 3-hydroxylase, reductase component: KW060_12620.
- Nitrate <=> Nitrite. Nitrite + Acceptor + H2O <=> Nitrate + Reduced acceptor (R00798, EC 1.7.99.-). Catalysed by nitrate reductase / nitrite oxidoreductase, beta subunit: narH (KW060_15670); nitrate reductase gamma subunit: narI (KW060_15660).
- L-Serine <=> Pyruvate. L-Serine <=> Pyruvate + Ammonia (R00220, EC 4.3.1.17, 4.3.1.19). Catalysed by L-serine dehydratase: KW060_00680; threonine dehydratase: KW060_03700, KW060_03935, KW060_04830.
- 3-Aminopropanal <=> beta-Alanine. 3-Aminopropanal + NAD+ + H2O <=> beta-Alanine + NADH + H+ (R00904, EC 1.2.1.3). Catalysed by aldehyde dehydrogenase (NAD+): KW060_05790, KW060_07540.
- GDP-4-dehydro-6-deoxy-D-mannose <=> GDP-4-amino-4,6-dideoxy-alpha-D-mannose. GDP-4-amino-4,6-dideoxy-alpha-D-mannose + 2-Oxoglutarate <=> GDP-4-dehydro-6-deoxy-D-mannose + L-Glutamate (R10460, EC 2.6.1.102). Catalysed by perosamine synthetase: KW060_14955.
- 1D-myo-Inositol 3-phosphate <=> myo-Inositol. 1D-myo-Inositol 3-phosphate + H2O <=> myo-Inositol + Orthophosphate (R01187, EC 3.1.3.25). Catalysed by myo-inositol-1(or 4)-monophosphatase: KW060_09165.
- Agmatine <=> Putrescine. Agmatine + H2O <=> Putrescine + Urea (R01157, EC 3.5.3.11). Catalysed by agmatinase: speB (KW060_11130), speB (KW060_13340).
- N4-Acetylaminobutanal <=> 4-Acetamidobutanoate. N4-Acetylaminobutanal + NAD+ + H2O <=> 4-Acetamidobutanoate + NADH + H+ (R05050, EC 1.2.1.3). Catalysed by aldehyde dehydrogenase (NAD+): KW060_05790, KW060_07540.
- 1-Acyl-sn-glycerol 3-phosphate <=> Phosphatidate. Phosphatidate + CoA <=> 1-Acyl-sn-glycerol 3-phosphate + Acyl-CoA (R02241, EC 2.3.1.51). Catalysed by 1-acyl-sn-glycerol-3-phosphate acyltransferase: KW060_00155, KW060_14420.
- 3-(Methylthio)propanoyl-CoA <=> 3-(Methylthio)acryloyl-CoA. 3-(Methylthio)propanoyl-CoA + Acceptor <=> 3-(Methylthio)acryloyl-CoA + Reduced acceptor (R11130, EC 1.3.99.41). Catalysed by 3-(methylsulfanyl)propanoyl-CoA dehydrogenase: KW060_00605, KW060_12925.
- Prephenate <=> 3-(4-Hydroxyphenyl)pyruvate. Prephenate + NAD+ <=> 3-(4-Hydroxyphenyl)pyruvate + CO2 + NADH + H+ (R01728, EC 1.3.1.12). Catalysed by cyclohexadieny/prephenate dehydrogenase: KW060_14405.
- L-Arogenate <=> L-Tyrosine. L-Arogenate + NAD+ <=> L-Tyrosine + CO2 + NADH + H+ (R00732, EC 1.3.1.43). Catalysed by cyclohexadieny/prephenate dehydrogenase: KW060_14405.
- L-Ornithine <=> D-Ornithine (R00672, EC 5.1.1.10). Catalysed by amino-acid racemase: KW060_06365.
- L-Arogenate <=> L-Phenylalanine. L-Arogenate <=> L-Phenylalanine + H2O + CO2 (R00691, EC 4.2.1.51). Catalysed by prephenate dehydratase: KW060_00830.
- Nitrate <=> Nitrite. Nitrate + Hydroquinone <=> Nitrite + Quinone + H2O (R09497, EC 1.7.5.1). Catalysed by nitrate reductase / nitrite oxidoreductase, beta subunit: narH; nitrate reductase gamma subunit: narI.
- D-Arginine <=> 5-Guanidino-2-oxopentanoate. D-Arginine + Acceptor + H2O <=> 5-Guanidino-2-oxopentanoate + Ammonia + Reduced acceptor (R11018, EC 1.4.99.6). Catalysed by D-arginine dehydrogenase: KW060_00455.
- Hexadecanoic acid <=> Palmitoyl-CoA. ATP + Hexadecanoic acid + CoA <=> AMP + Palmitoyl-CoA + Diphosphate (R01280, EC 6.2.1.3). Catalysed by long-chain-fatty-acid---CoA ligase: KW060_12920.
- Ubiquinone + NADH + H+ => Ubiquinol + NAD+. Ubiquinone + NADH + H+ + 4 H+ <=> Ubiquinol + NAD+ + 4 H+ (R11945, EC 7.1.1.2). Catalysed by NADH-quinone oxidoreductase subunit A: KW060_05315; NADH-quinone oxidoreductase subunit B: KW060_05320; NADH-quinone oxidoreductase subunit C: KW060_05325; NADH-quinone oxidoreductase subunit D: KW060_05330; NADH-quinone oxidoreductase subunit E: nuoE (KW060_05335); NADH-quinone oxidoreductase subunit F: nuoF (KW060_05340); NADH-quinone oxidoreductase subunit G: nuoG (KW060_05345); NADH-quinone oxidoreductase subunit H: nuoH (KW060_05350); NADH-quinone oxidoreductase subunit I: nuoI (KW060_05355); NADH-quinone oxidoreductase subunit J: KW060_05360; NADH-quinone oxidoreductase subunit K: nuoK (KW060_05365); NADH-quinone oxidoreductase subunit L: nuoL (KW060_05370); NADH-quinone oxidoreductase subunit M: KW060_05375; NADH-quinone oxidoreductase subunit N: nuoN (KW060_05380).
- D-Ribose 5-phosphate <=> 5-Phospho-alpha-D-ribose 1-diphosphate. ATP + D-Ribose 5-phosphate <=> AMP + 5-Phospho-alpha-D-ribose 1-diphosphate (R01049, EC 2.7.6.1). Catalysed by ribose-phosphate pyrophosphokinase: KW060_06070.
- Thiosulfate <=> Sulfate. Thiosulfate + 5 H2O + 8 Ferricytochrome c <=> 2 Sulfate + 8 Ferrocytochrome c + 10 H+ (R10151). Catalysed by sulfane dehydrogenase subunit SoxC: soxC (KW060_01715); S-disulfanyl-L-cysteine oxidoreductase SoxD: KW060_01710.
- 2-Oxoadipate <=> Glutaryl-CoA. 2-Oxoadipate + CoA + NAD+ <=> Glutaryl-CoA + CO2 + NADH + H+ (R01933, EC 1.2.1.-). Catalysed by dihydrolipoyl dehydrogenase: KW060_04760, lpdA; 2-oxoglutarate dehydrogenase E2 component (dihydrolipoamide succinyltransferase): odhB.
- Malonyl-[acyl-carrier protein] + Hexadecanoyl-[acp] <=> 3-Oxostearoyl-[acp]. Hexadecanoyl-[acp] + Malonyl-[acyl-carrier protein] <=> 3-Oxostearoyl-[acp] + Acyl-carrier protein + CO2 (R07762, EC 2.3.1.179). Catalysed by 3-oxoacyl-[acyl-carrier-protein] synthase II: fabF.
- 3-Oxostearoyl-[acp] <=> (3R)-3-Hydroxyoctadecanoyl-[acyl-carrier protein]. 3-Oxostearoyl-[acp] + NADPH + H+ <=> (3R)-3-Hydroxyoctadecanoyl-[acyl-carrier protein] + NADP+ (R07763, EC 1.1.1.100). Catalysed by 3-oxoacyl-[acyl-carrier protein] reductase: KW060_07545, fabG, KW060_15070.
- (3R)-3-Hydroxyoctadecanoyl-[acyl-carrier protein] <=> (2E)-Octadecenoyl-[acp]. (3R)-3-Hydroxyoctadecanoyl-[acyl-carrier protein] <=> (2E)-Octadecenoyl-[acp] + H2O (R07764, EC 2.3.1.-, 4.2.1.-). Catalysed by 3-hydroxyacyl-[acyl-carrier-protein] dehydratase: fabZ.
- (2E)-Octadecenoyl-[acp] <=> Octadecanoyl-[acyl-carrier protein]. (2E)-Octadecenoyl-[acp] + NADH + H+ <=> Octadecanoyl-[acyl-carrier protein] + NAD+ (R07765, EC 1.3.1.9). Catalysed by enoyl-[acyl-carrier protein] reductase I: fabI; enoyl-[acyl-carrier protein] reductase II: KW060_15320.
- Retinol <=> Retinal. Retinol + NAD+ <=> Retinal + NADH + H+ (R02124, EC 1.1.1.1). Catalysed by alcohol dehydrogenase: KW060_07640, KW060_14085; S-(hydroxymethyl)glutathione dehydrogenase / alcohol dehydrogenase: KW060_14845.
- CoA <=> Acyl-carrier protein. CoA + Apo-[acyl-carrier protein] <=> Adenosine 3',5'-bisphosphate + Acyl-carrier protein (R01625, EC 2.7.8.7). Catalysed by holo-[acyl-carrier protein] synthase: acpS (KW060_04305).
- Pantetheine 4'-phosphate <=> Dephospho-CoA. Dephospho-CoA + H2O <=> Pantetheine 4'-phosphate + AMP (R03036, EC 3.6.1.9). Catalysed by nucleoside triphosphate diphosphatase: mazG (KW060_05750).
- Acetoacetyl-CoA <=> Acetoacetate. Succinyl-CoA + Acetoacetate <=> Succinate + Acetoacetyl-CoA (R00410, EC 2.8.3.5). Catalysed by 3-oxoacid CoA-transferase subunit A: KW060_01745; 3-oxoacid CoA-transferase subunit B: KW060_01740.
- Acetoacetyl-CoA <=> (S)-3-Hydroxybutanoyl-CoA. (S)-3-Hydroxybutanoyl-CoA + NADP+ <=> Acetoacetyl-CoA + NADPH + H+ (R01976, EC 1.1.1.157). Catalysed by 3-hydroxybutyryl-CoA dehydrogenase: KW060_14370.
- (S)-3-Hydroxybutanoyl-CoA <=> (R)-3-Hydroxybutanoyl-CoA (R03276, EC 5.1.2.3). Catalysed by 3-hydroxyacyl-CoA dehydrogenase / enoyl-CoA hydratase / 3-hydroxybutyryl-CoA epimerase / enoyl-CoA isomerase: fadB.
- 3-Oxopropanoate <=> beta-Alanine. L-Alanine + 3-Oxopropanoate <=> Pyruvate + beta-Alanine (R00907, EC 2.6.1.18). Catalysed by beta-alanine--pyruvate transaminase: KW060_00995.
- 3-Oxopropanoate <=> beta-Alanine. beta-Alanine + 2-Oxoglutarate <=> 3-Oxopropanoate + L-Glutamate (R00908, EC 2.6.1.19). Catalysed by 4-aminobutyrate aminotransferase / (S)-3-amino-2-methylpropionate transaminase / 5-aminovalerate transaminase: KW060_01020.
- Methylmalonate <=> (R)-Methylmalonyl-CoA. Methylmalonate + CoA + ATP <=> (R)-Methylmalonyl-CoA + AMP + Diphosphate (R03383, EC 6.2.1.-). Catalysed by malonyl-CoA/methylmalonyl-CoA synthetase: KW060_04895.
- Propanoyl-CoA <=> 2-Methylacetoacetyl-CoA. Propanoyl-CoA + Acetyl-CoA <=> CoA + 2-Methylacetoacetyl-CoA (R00927, EC 2.3.1.16). Catalysed by acetyl-CoA acyltransferase: fadA, pcaF.
- 2,5-Dichloro-4-oxohex-2-enedioate <=> 2,5-Dichloro-carboxymethylenebut-2-en-4-olide. 2,5-Dichloro-carboxymethylenebut-2-en-4-olide + H2O <=> 2,5-Dichloro-4-oxohex-2-enedioate (R06835, EC 3.1.1.45). Catalysed by carboxymethylenebutenolidase: KW060_10200.
- Fumarate <=> L-Aspartate. L-Aspartate <=> Fumarate + Ammonia (R00490, EC 4.3.1.1). Catalysed by aspartate ammonia-lyase: KW060_14630.
- L-Glutamate <=> L-Glutamine. L-Glutamine + H2O <=> L-Glutamate + Ammonia (R00256, EC 3.5.1.2, 6.3.5.5). Catalysed by carbamoyl-phosphate synthase large subunit: carB; carbamoyl-phosphate synthase small subunit: carA; phosphoribosylformylglycinamidine synthase subunit PurQ / glutaminase: purQ.
- 2-Oxoglutarate <=> L-Glutamate. 2 L-Glutamate + NADP+ <=> L-Glutamine + 2-Oxoglutarate + NADPH + H+ (R00114, EC 1.4.1.13). Catalysed by glutamate synthase (NADPH) large chain: gltB; glutamate synthase (NADPH) small chain: KW060_00100.
- L-Glutamate <=> (S)-1-Pyrroline-5-carboxylate. (S)-1-Pyrroline-5-carboxylate + NAD+ + 2 H2O <=> L-Glutamate + NADH + H+ (R00707, EC 1.2.1.88). Catalysed by RHH-type transcriptional regulator, proline utilization regulon repressor / proline dehydrogenase / delta 1-pyrroline-5-carboxylate dehydrogenase: putA.
- 2-Oxoglutarate <=> L-Glutamate. L-Glutamate + NAD+ + H2O <=> 2-Oxoglutarate + Ammonia + NADH + H+ (R00243, EC 1.4.1.2). Catalysed by glutamate dehydrogenase: KW060_15605.
- (4R)-4-Hydroxy-2-oxoglutarate <=> L-erythro-4-Hydroxyglutamate. L-erythro-4-Hydroxyglutamate + 2-Oxoglutarate <=> (4R)-4-Hydroxy-2-oxoglutarate + L-Glutamate (R05052, EC 2.6.1.1). Catalysed by aspartate aminotransferase: KW060_05535; aspartate aminotransferase: KW060_14895.
- L-erythro-4-Hydroxyglutamate <=> L-1-Pyrroline-3-hydroxy-5-carboxylate. L-1-Pyrroline-3-hydroxy-5-carboxylate + NAD+ + 2 H2O <=> L-erythro-4-Hydroxyglutamate + NADH + H+ (R04444, EC 1.2.1.88). Catalysed by RHH-type transcriptional regulator, proline utilization regulon repressor / proline dehydrogenase / delta 1-pyrroline-5-carboxylate dehydrogenase: putA.
- L-erythro-4-Hydroxyglutamate <=> L-1-Pyrroline-3-hydroxy-5-carboxylate. L-1-Pyrroline-3-hydroxy-5-carboxylate + NADP+ + 2 H2O <=> L-erythro-4-Hydroxyglutamate + NADPH + H+ (R04445, EC 1.2.1.88). Catalysed by RHH-type transcriptional regulator, proline utilization regulon repressor / proline dehydrogenase / delta 1-pyrroline-5-carboxylate dehydrogenase: putA.
- L-erythro-4-Hydroxyglutamate <=> L-4-Hydroxyglutamate semialdehyde. L-erythro-4-Hydroxyglutamate + NADH + H+ <=> L-4-Hydroxyglutamate semialdehyde + NAD+ + H2O (R05051, EC 1.2.1.88). Catalysed by RHH-type transcriptional regulator, proline utilization regulon repressor / proline dehydrogenase / delta 1-pyrroline-5-carboxylate dehydrogenase: putA.
- L-Serine + Glyoxylate <=> Glycine + Hydroxypyruvate. L-Serine + Pyruvate <=> Hydroxypyruvate + L-Alanine (R00585, EC 2.6.1.51). Catalysed by alanine-glyoxylate transaminase / serine-glyoxylate transaminase / serine-pyruvate transaminase: KW060_03335.
- Glycine <=> L-2-Amino-3-oxobutanoic acid. Acetyl-CoA + Glycine <=> CoA + L-2-Amino-3-oxobutanoic acid (R00371, EC 2.3.1.29). Catalysed by glycine C-acetyltransferase: KW060_00145.
- Glycine <=> L-Threonine. L-Threonine <=> Glycine + Acetaldehyde (R00751, EC 4.1.2.48). Catalysed by threonine aldolase: KW060_13010.
- L-Threonine <=> L-2-Amino-3-oxobutanoic acid. L-Threonine + NAD+ <=> L-2-Amino-3-oxobutanoic acid + NADH + H+ (R01465, EC 1.1.1.103). Catalysed by threonine 3-dehydrogenase: tdh (KW060_00140).
- alpha-Aminopropiononitrile <=> Alanine. alpha-Aminopropiononitrile + 2 H2O <=> Alanine + Ammonia (R03542, EC 3.5.5.1). Catalysed by nitrilase: KW060_05865, KW060_11080.
- gamma-Amino-gamma-cyanobutanoate <=> Glutamate. gamma-Amino-gamma-cyanobutanoate + 2 H2O <=> Glutamate + Ammonia (R01887, EC 3.5.5.1). Catalysed by nitrilase: KW060_05865, KW060_11080.
- Pyruvate <=> (S)-Lactate. (S)-Lactate + 2 Ferricytochrome c <=> Pyruvate + 2 Ferrocytochrome c + 2 H+ (R00196, EC 1.1.2.3). Catalysed by L-lactate dehydrogenase (cytochrome): KW060_10575.
- Acetate <=> Acetyl adenylate. ATP + Acetate <=> Diphosphate + Acetyl adenylate (R00316, EC 6.2.1.1). Catalysed by acetyl-CoA synthetase: acs.
- Acetyl adenylate <=> Acetyl-CoA. Acetyl adenylate + CoA <=> AMP + Acetyl-CoA (R00236, EC 6.2.1.1). Catalysed by acetyl-CoA synthetase: acs.
- Acetaldehyde <=> Acetate. Acetaldehyde + NAD+ + H2O <=> Acetate + NADH + H+ (R00710, EC 1.2.1.3). Catalysed by aldehyde dehydrogenase (NAD+): KW060_05790, KW060_07540.
- alpha-D-Ribose 1,2-cyclic phosphate 5-phosphate <=> D-Ribose 1,5-bisphosphate. alpha-D-Ribose 1,2-cyclic phosphate 5-phosphate + H2O <=> D-Ribose 1,5-bisphosphate (R10205, EC 3.1.4.55). Catalysed by phosphoribosyl 1,2-cyclic phosphate phosphodiesterase: KW060_05990.
- Acetyl phosphate <=> Acetate. Acetyl phosphate + H2O <=> Acetate + Orthophosphate (R00317, EC 3.6.1.7). Catalysed by acylphosphatase: KW060_03285.
- Pyruvate <=> L-Cysteine. L-Cysteine + H2O <=> Hydrogen sulfide + Pyruvate + Ammonia (R00782, EC 4.4.1.13). Catalysed by cysteine-S-conjugate beta-lyase: metC; cysteine-S-conjugate beta-lyase: KW060_02590, KW060_06210, KW060_06240, KW060_06245, KW060_06450.
- L-Cystine <=> Thiocysteine. L-Cystine + H2O <=> Pyruvate + Ammonia + Thiocysteine (R02408, EC 4.4.1.13). Catalysed by cysteine-S-conjugate beta-lyase: metC; cysteine-S-conjugate beta-lyase: KW060_02590, KW060_06210, KW060_06240, KW060_06245, KW060_06450.
- L-Cysteate <=> 3-Sulfopyruvate. L-Cysteate + 2-Oxoglutarate <=> 3-Sulfopyruvate + L-Glutamate (R02433, EC 2.6.1.1). Catalysed by aspartate aminotransferase: KW060_05535; aspartate aminotransferase: KW060_14895.
- L-Cysteate <=> Pyruvate. L-Cysteate + H2O <=> Pyruvate + HSO3- + Ammonia (R07634, EC 4.4.1.25). Catalysed by L-cysteate sulfo-lyase: KW060_07430, KW060_07435, KW060_14185.
- D-Alanine <=> D-Alanyl-D-alanine. ATP + 2 D-Alanine <=> ADP + Orthophosphate + D-Alanyl-D-alanine (R01150, EC 6.3.2.4). Catalysed by D-alanine-D-alanine ligase: KW060_13150.
